Cardiolipin Biosynthesis CL(i-12:0/18:2(9Z,11Z)/a-17:0/i-19:0)[rac] (SMP0588381)

Organism: Rattus norvegicus
Category: Metabolite Pathway / Metabolic
Propagated by homology from SMP0353564

Summary
Cardiolipin (CL) is an important component of the inner mitochondrial membrane where it constitutes about 20% of the total lipid composition. It is essential for the optimal function of numerous enzymes that are involved in mitochondrial energy metabolism (Wikipedia). Cardiolipin biosynthesis occurs mainly in the mitochondria, but there also exists an alternative synthesis route for CDP-diacylglycerol that takes place in the endoplasmic reticulum. This second route may supplement this pathway. All membrane-localized enzymes are coloured dark green in the image. First, dihydroxyacetone phosphate (or glycerone phosphate) from glycolysis is used by the cytosolic enzyme glycerol-3-phosphate dehydrogenase [NAD(+)] to synthesize sn-glycerol 3-phosphate. Second, the mitochondrial outer membrane enzyme glycerol-3-phosphate acyltransferase esterifies an acyl-group to the sn-1 position of sn-glycerol 3-phosphate to form 1-acyl-sn-glycerol 3-phosphate (lysophosphatidic acid or LPA). Third, the enzyme 1-acyl-sn-glycerol-3-phosphate acyltransferase converts LPA into phosphatidic acid (PA or 1,2-diacyl-sn-glycerol 3-phosphate) by esterifying an acyl-group to the sn-2 position of the glycerol backbone. PA is then transferred to the inner mitochondrial membrane to continue cardiolipin synthesis. Fourth, magnesium-dependent phosphatidate cytidylyltransferase catalyzes the conversion of PA into CDP-diacylglycerol. Fifth, CDP-diacylglycerol--glycerol-3-phosphate 3-phosphatidyltransferase synthesizes phosphatidylglycerophosphate (PGP). Sixth, phosphatidylglycerophosphatase and protein-tyrosine phosphatase dephosphorylates PGP to form phosphatidylglycerol (PG). Last, cardiolipin synthase catalyzes the synthesis of cardiolipin by transferring a phosphatidyl group from a second CDP-diacylglycerol to PG. It requires a divalent metal cation cofactor.

Reactions among these elements
1. Dihydroxyacetone phosphate + NADH => Glycerol 3-phosphate + NAD; catalysed by Glycerol-3-phosphate dehydrogenase [NAD(+)], cytoplasmic
2. Isododecanoyl-CoA + Glycerol 3-phosphate => Coenzyme A + LysoPA(i-12:0/0:0); catalysed by Glycerol-3-phosphate acyltransferase
3. LysoPA(i-12:0/0:0) + (9Z,11Z)-Octadecadienoyl-CoA => PA(i-12:0/18:2(9Z,11Z)) + Coenzyme A; catalysed by 1-Acyl-sn-glycerol-3-phosphate acyltransferase epsilon
4. Cytidine triphosphate + PA(i-12:0/18:2(9Z,11Z)) => Pyrophosphate + CDP-DG(i-12:0/18:2(9Z,11Z)); catalysed by Phosphatidate cytidylyltransferase 2
5. CDP-DG(i-12:0/18:2(9Z,11Z)) + Glycerol 3-phosphate => PGP(i-12:0/18:2(9Z,11Z)) + Cytidine monophosphate; catalysed by CDP-diacylglycerol--glycerol-3-phosphate 3-phosphatidyltransferase, mitochondrial

Proteins
Glycerol-3-phosphate dehydrogenase [NAD(+)], cytoplasmic (Gpd1, Q5I0F4); Phosphatidate cytidylyltransferase 2 (Cds2, Q91XU8); Phosphatidylglycerophosphatase and protein-tyrosine phosphatase 1 (Ptpmt1, P0C089); Glycerol-3-phosphate acyltransferase; 1-Acyl-sn-glycerol-3-phosphate acyltransferase epsilon; CDP-diacylglycerol--glycerol-3-phosphate 3-phosphatidyltransferase, mitochondrial; Cardiolipin synthase

Genes in the diagram
Gpd1l, Gpat2, Agpat3, Pgs1, Crls1

Metabolites
(9Z,11Z)-Octadecadienoyl-CoA; CDP-DG(a-17:0/i-19:0); CDP-DG(i-12:0/18:2(9Z,11Z)); Coenzyme A; Cytidine monophosphate; Cytidine triphosphate; Dihydroxyacetone phosphate; Glycerol 3-phosphate; Hydrogen Ion; Isododecanoyl-CoA; LysoPA(i-12:0/0:0); NAD; NADH; PA(i-12:0/18:2(9Z,11Z)); PG(16:0/16:0); PGP(i-12:0/18:2(9Z,11Z)); Phosphate; Pyrophosphate; Water

References
PMID 15057822, PMID 22673903, PMID 15489334, PMID 15632090